Rectum.out.p_ctg.gfa.seq.fa.len.circular.fa.047 (ParkinsonLab/ChickenGIT_modeling): stearate biosynthesis II (bacteria and plants)
Organism: an organism or community that the file does not name
65 reactions and 3 genes.

reaction | equation | compartment | EC | gene rule | PMID
Butanoate:CoA ligase (AMP-forming) | ATP + CoA + Butyrate => PPi + H+ + AMP + Butyryl-CoA | cytosol | 6.2.1.2, 6.2.1.3 | Rectum_out_p_ctg_gfa_seq_fa_len_circular_939942_938296 | -
Palmitate:CoA ligase (AMP-forming) | ATP + CoA + Palmitate => PPi + H+ + AMP + Palmitoyl-CoA | cytosol | 6.2.1.2, 6.2.1.3 | Rectum_out_p_ctg_gfa_seq_fa_len_circular_939942_938296 | -
FACOAL140(ISO) | ATP + CoA + fa1 => PPi + AMP + fa1coa | cytosol | 6.2.1.2, 6.2.1.3 | Rectum_out_p_ctg_gfa_seq_fa_len_circular_939942_938296 | -
FACOAL150(anteiso) | ATP + CoA + fa4 => PPi + AMP + fa4coa | cytosol | 6.2.1.2, 6.2.1.3 | Rectum_out_p_ctg_gfa_seq_fa_len_circular_939942_938296 | -
FACOAL150(ISO) | ATP + CoA + fa3 => PPi + AMP + fa3coa | cytosol | 6.2.1.2, 6.2.1.3 | Rectum_out_p_ctg_gfa_seq_fa_len_circular_939942_938296 | -
FACOAL160(ISO) | ATP + CoA + fa6 => PPi + AMP + fa6coa | cytosol | 6.2.1.2, 6.2.1.3 | Rectum_out_p_ctg_gfa_seq_fa_len_circular_939942_938296 | -
FACOAL170(anteiso) | ATP + CoA + fa12 => PPi + AMP + fa12coa | cytosol | 6.2.1.2, 6.2.1.3 | Rectum_out_p_ctg_gfa_seq_fa_len_circular_939942_938296 | -
FACOAL170(ISO) | ATP + CoA + fa11 => PPi + AMP + fa11coa | cytosol | 6.2.1.2, 6.2.1.3 | Rectum_out_p_ctg_gfa_seq_fa_len_circular_939942_938296 | -
Butyryl-[acyl-carrier protein]:malonyl-CoA C-acyltransferase(decarboxylating, oxoacyl- and enoyl-reducing) | H+ + NADH + But-2-enoyl-[acyl-carrier protein] => NAD + Butyryl-ACP | cytosol | 2.3.1.85, 2.3.1.86 | Rectum_out_p_ctg_gfa_seq_fa_len_circular_939861_938272 | -
butyryl-[acyl-carrier protein]:malonyl-[acyl-carrier-protein] C-acyltransferase (decarboxylating) | H+ + Butyryl-ACP + Malonyl-acyl-carrierprotein- => CO2 + 3-Oxohexanoyl-[acp] + ACP | cytosol | 2.3.1.85, 2.3.1.86 | Rectum_out_p_ctg_gfa_seq_fa_len_circular_939861_938272 | -
(3R)-3-Hydroxyhexanoyl-[acyl-carrier-protein]:NADP+ oxidoreductase | NADP + D-3-Hydroxyhexanoyl-[acp] <=> H+ + NADPH + 3-Oxohexanoyl-[acp] | cytosol | 2.3.1.85, 2.3.1.86 | Rectum_out_p_ctg_gfa_seq_fa_len_circular_939861_938272 | -
Dodecanoyl-[acyl-carrier protein]:malonyl-CoA C-acyltransferase(decarboxylating, oxoacyl- and enoyl-reducing) | H+ + NADH + (2E)-Dodecenoyl-[acp] => NAD + Dodecanoyl-ACP | cytosol | 2.3.1.85, 2.3.1.86 | Rectum_out_p_ctg_gfa_seq_fa_len_circular_939861_938272 | -
dodecanoyl-[acyl-carrier-protein]:malonyl-[acyl-carrier-protein] C-acyltransferase (decarboxylating) | H+ + Dodecanoyl-ACP + Malonyl-acyl-carrierprotein- => CO2 + 3-oxotetradecanoyl-acp + ACP | cytosol | 2.3.1.85, 2.3.1.86 | Rectum_out_p_ctg_gfa_seq_fa_len_circular_939861_938272 | -
(3R)-3-Hydroxytetradecanoyl-[acyl-carrier-protein]:NADP+ oxidoreductase | NADP + HMA <=> H+ + NADPH + 3-oxotetradecanoyl-acp | cytosol | 2.3.1.85, 2.3.1.86 | Rectum_out_p_ctg_gfa_seq_fa_len_circular_939861_938272 | -
Dodecanoyl-[acyl-carrier-protein] hydrolase | H2O + Dodecanoyl-ACP => H+ + ACP + ddca | cytosol | 3.1.2.21 | Rectum_out_p_ctg_gfa_seq_fa_len_circular_1022842_1020620 | -
acyl-coenzyme A ligase | ATP + CoA + ddca => PPi + H+ + AMP + Lauroyl-CoA | cytosol | 6.2.1.2, 6.2.1.3 | Rectum_out_p_ctg_gfa_seq_fa_len_circular_939942_938296 | -
(3R)-3-Hydroxybutanoyl-[acyl-carrier-protein] hydro-lyase | D-3-Hydroxyhexanoyl-[acp] <=> H2O + (2E)-Hexenoyl-[acp] | cytosol | 2.3.1.85, 2.3.1.86 | Rectum_out_p_ctg_gfa_seq_fa_len_circular_939861_938272 | -
Hexanoyl-[acyl-carrier protein]:malonyl-CoA C-acyltransferase(decarboxylating, oxoacyl- and enoyl-reducing) | H+ + NADH + (2E)-Hexenoyl-[acp] => NAD + Hexanoyl-ACP | cytosol | 2.3.1.85, 2.3.1.86 | Rectum_out_p_ctg_gfa_seq_fa_len_circular_939861_938272 | -
hexanoyl-[acyl-carrier protein]:malonyl-[acyl-carrier-protein] C-acyltransferase (decarboxylating) | H+ + Hexanoyl-ACP + Malonyl-acyl-carrierprotein- => CO2 + 3-oxooctanoyl-acp + ACP | cytosol | 2.3.1.85, 2.3.1.86 | Rectum_out_p_ctg_gfa_seq_fa_len_circular_939861_938272 | -
(3R)-3-Hydroxyoctanoyl-[acyl-carrier-protein]:NADP+ oxidoreductase | NADP + (R)-3-Hydroxyoctanoyl-[acyl-carrier protein] <=> H+ + NADPH + 3-oxooctanoyl-acp | cytosol | 2.3.1.85, 2.3.1.86 | Rectum_out_p_ctg_gfa_seq_fa_len_circular_939861_938272 | -
(3R)-3-Hydroxypalmitoyl-[acyl-carrier-protein] hydro-lyase | R-3-hydroxypalmitoyl-acyl-carrierprotein- <=> H2O + (2E)-Hexadecenoyl-[acp] | cytosol | 2.3.1.85, 2.3.1.86 | Rectum_out_p_ctg_gfa_seq_fa_len_circular_939861_938272 | -
Hexadecanoyl-[acyl-carrier protein]:malonyl-CoA C-acyltransferase(decarboxylating, oxoacyl- and enoyl-reducing) | H+ + NADH + (2E)-Hexadecenoyl-[acp] => NAD + hexadecanoyl-acp | cytosol | 2.3.1.85, 2.3.1.86 | Rectum_out_p_ctg_gfa_seq_fa_len_circular_939861_938272 | -
(3R)-3-Hydroxybutanoyl-[acyl-carrier-protein] hydro-lyase | (R)-3-Hydroxyoctanoyl-[acyl-carrier protein] => H2O + (2E)-Octenoyl-[acp] | cytosol | 2.3.1.85, 2.3.1.86 | Rectum_out_p_ctg_gfa_seq_fa_len_circular_939861_938272 | -
Octanoyl-[acyl-carrier protein]:malonyl-CoA C-acyltransferase(decarboxylating, oxoacyl- and enoyl-reducing) | H+ + NADH + (2E)-Octenoyl-[acp] => NAD + Octanoyl-ACP | cytosol | 2.3.1.85, 2.3.1.86 | Rectum_out_p_ctg_gfa_seq_fa_len_circular_939861_938272 | -
Octanoyl-[acyl-carrier protein]:malonyl-[acyl-carrier-protein] C-acyltransferase (decarboxylating) | H+ + Octanoyl-ACP + Malonyl-acyl-carrierprotein- => CO2 + 3-oxodecanoyl-acp + ACP | cytosol | 2.3.1.85, 2.3.1.86 | Rectum_out_p_ctg_gfa_seq_fa_len_circular_939861_938272 | -
(3R)-3-Hydroxydecanoyl-[acyl-carrier-protein]:NADP+ oxidoreductase | H+ + NADPH + 3-oxodecanoyl-acp => NADP + (R)-3-Hydroxydecanoyl-[acyl-carrier protein] | cytosol | 2.3.1.85, 2.3.1.86 | Rectum_out_p_ctg_gfa_seq_fa_len_circular_939861_938272 | -
(3R)-3-Hydroxybutanoyl-[acyl-carrier-protein] hydro-lyase | (R)-3-Hydroxydecanoyl-[acyl-carrier protein] <=> H2O + (2E)-Decenoyl-[acp] | cytosol | 2.3.1.85, 2.3.1.86 | Rectum_out_p_ctg_gfa_seq_fa_len_circular_939861_938272 | -
Decanoyl-[acyl-carrier protein]:malonyl-CoA C-acyltransferase(decarboxylating, oxoacyl- and enoyl-reducing) | H+ + NADH + (2E)-Decenoyl-[acp] => NAD + Decanoyl-ACP | cytosol | 2.3.1.85, 2.3.1.86 | Rectum_out_p_ctg_gfa_seq_fa_len_circular_939861_938272 | -
Decanoyl-[acyl-carrier protein]:malonyl-[acyl-carrier-protein] C-acyltransferase (decarboxylating) | H+ + Decanoyl-ACP + Malonyl-acyl-carrierprotein- => CO2 + 3-oxododecanoyl-acp + ACP | cytosol | 2.3.1.85, 2.3.1.86 | Rectum_out_p_ctg_gfa_seq_fa_len_circular_939861_938272 | -
(3R)-3-Hydroxydodecanoyl-[acyl-carrier-protein]:NADP+ oxidoreductase | NADP + D-3-Hydroxydodecanoyl-[acp] <=> H+ + NADPH + 3-oxododecanoyl-acp | cytosol | 2.3.1.85, 2.3.1.86 | Rectum_out_p_ctg_gfa_seq_fa_len_circular_939861_938272 | -
fatty-acyl-ACP hydrolase | H2O + Decanoyl-ACP => H+ + ACP + Decanoate | cytosol | 3.1.2.14 | - | -
fatty-acid--CoA ligase (decanoate), peroxisomal | ATP + CoA + Decanoate => PPi + H+ + AMP + Decanoyl-CoA | cytosol | 6.2.1.2, 6.2.1.3 | Rectum_out_p_ctg_gfa_seq_fa_len_circular_939942_938296 | -
fatty-acyl-ACP hydrolase | H2O + Octanoyl-ACP => H+ + ACP + octanoate | cytosol | 3.1.2.14 | - | -
octanoyl-CoA ligase | ATP + CoA + octanoate => PPi + H+ + AMP + Octanoyl-CoA | cytosol | 6.2.1.2, 6.2.1.3 | Rectum_out_p_ctg_gfa_seq_fa_len_circular_939942_938296 | -
(3R)-3-Hydroxypalmitoyl-[acyl-carrier-protein] hydro-lyase | HMA <=> H2O + (2E)-Tetradecenoyl-[acp] | cytosol | 2.3.1.85, 2.3.1.86 | Rectum_out_p_ctg_gfa_seq_fa_len_circular_939861_938272 | -
Tetradecanoyl-[acyl-carrier protein]:malonyl-CoA C-acyltransferase(decarboxylating, oxoacyl- and enoyl-reducing) | H+ + NADH + (2E)-Tetradecenoyl-[acp] => NAD + Myristoyl-ACP | cytosol | 2.3.1.85, 2.3.1.86 | Rectum_out_p_ctg_gfa_seq_fa_len_circular_939861_938272 | -
Tetradecanoyl-[acyl-carrier protein]:malonyl-[acyl-carrier-protein] C-acyltransferase (decarboxylating) | H+ + Myristoyl-ACP + Malonyl-acyl-carrierprotein- => CO2 + 3-oxohexadecanoyl-acp + ACP | cytosol | 2.3.1.85, 2.3.1.86 | Rectum_out_p_ctg_gfa_seq_fa_len_circular_939861_938272 | -
(3R)-3-Hydroxypalmitoyl-[acyl-carrier-protein]:NADP+ oxidoreductase | NADP + R-3-hydroxypalmitoyl-acyl-carrierprotein- <=> H+ + NADPH + 3-oxohexadecanoyl-acp | cytosol | 2.3.1.85, 2.3.1.86 | Rectum_out_p_ctg_gfa_seq_fa_len_circular_939861_938272 | -
fatty-acyl-ACP hydrolase | H2O + Myristoyl-ACP => H+ + ACP + Myristic acid | cytosol | 3.1.2.14 | - | -
acyl-coenzyme A ligase | ATP + CoA + Myristic acid => PPi + H+ + AMP + Myristoyl-CoA | cytosol | 6.2.1.2, 6.2.1.3 | Rectum_out_p_ctg_gfa_seq_fa_len_circular_939942_938296 | -
(3R)-3-Hydroxybutanoyl-[acyl-carrier protein]:NADP+ oxidoreductase | NADP + (R)-3-Hydroxybutanoyl-[acyl-carrier protein] <=> H+ + NADPH + Acetoacetyl-ACP | cytosol | 2.3.1.85, 2.3.1.86 | Rectum_out_p_ctg_gfa_seq_fa_len_circular_939861_938272 | -
Acyl-[acyl-carrier-protein]:malonyl-[acyl-carrier-protein] C-acyltransferase (decarboxylating) | H+ + Malonyl-acyl-carrierprotein- + Acetyl-ACP => CO2 + Acetoacetyl-ACP + ACP | cytosol | 2.3.1.85, 2.3.1.86 | Rectum_out_p_ctg_gfa_seq_fa_len_circular_939861_938272 | -
fatty-acid-CoA ligase (decanoate transport via vectoral Co-A coupling) | ATP [cytosol] + CoA [cytosol] + H+ [extracellular space] + Decanoate [extracellular space] => PPi [cytosol] + 2 H+ [cytosol] + AMP [cytosol] + Decanoyl-CoA [cytosol] | several | 6.2.1.2, 6.2.1.3 | Rectum_out_p_ctg_gfa_seq_fa_len_circular_939942_938296 | -
fatty-acid-CoA ligase (dodecanoate transport via vectoral Co-A coupling) | ATP [cytosol] + CoA [cytosol] + H+ [extracellular space] + ddca [extracellular space] => PPi [cytosol] + 2 H+ [cytosol] + AMP [cytosol] + Lauroyl-CoA [cytosol] | several | 6.2.1.2, 6.2.1.3 | Rectum_out_p_ctg_gfa_seq_fa_len_circular_939942_938296 | -
fatty-acid-CoA ligase (tetradecanoate transport via vectoral Co-A coupling) | ATP [cytosol] + CoA [cytosol] + H+ [extracellular space] + Myristic acid [extracellular space] => PPi [cytosol] + 2 H+ [cytosol] + AMP [cytosol] + Myristoyl-CoA [cytosol] | several | 6.2.1.2, 6.2.1.3 | Rectum_out_p_ctg_gfa_seq_fa_len_circular_939942_938296 | -
fatty-acid-CoA ligase (tetradecenoate transport via vectoral Co-A coupling) | ATP [cytosol] + CoA [cytosol] + H+ [extracellular space] + tetradecenoate [extracellular space] => PPi [cytosol] + H+ [cytosol] + AMP [cytosol] + Tetradecenoyl-CoA [cytosol] | several | 6.2.1.2, 6.2.1.3 | Rectum_out_p_ctg_gfa_seq_fa_len_circular_939942_938296 | -
fatty-acid-CoA ligase (hexadecanoate transport via vectoral Co-A coupling) | ATP [cytosol] + CoA [cytosol] + H+ [extracellular space] + Palmitate [extracellular space] => PPi [cytosol] + 2 H+ [cytosol] + AMP [cytosol] + Palmitoyl-CoA [cytosol] | several | 6.2.1.2, 6.2.1.3 | Rectum_out_p_ctg_gfa_seq_fa_len_circular_939942_938296 | -
fatty-acid-CoA ligase (hexadecenoate transport via vectoral Co-A coupling) | ATP [cytosol] + CoA [cytosol] + H+ [extracellular space] + hexadecenoate [extracellular space] => PPi [cytosol] + H+ [cytosol] + AMP [cytosol] + Hexadecenoyl-CoA [cytosol] | several | 6.2.1.2, 6.2.1.3 | Rectum_out_p_ctg_gfa_seq_fa_len_circular_939942_938296 | -
fatty-acid-CoA ligase (octadecanoate transport via vectoral Co-A coupling) | ATP [cytosol] + CoA [cytosol] + H+ [extracellular space] + ocdca [extracellular space] => PPi [cytosol] + 2 H+ [cytosol] + AMP [cytosol] + strcoa [cytosol] | several | 6.2.1.2, 6.2.1.3 | Rectum_out_p_ctg_gfa_seq_fa_len_circular_939942_938296 | -
fatty-acid-CoA ligase (octadecenoate transport via vectoral Co-A coupling) | ATP [cytosol] + CoA [cytosol] + H+ [extracellular space] + octadecenoate [extracellular space] => PPi [cytosol] + H+ [cytosol] + AMP [cytosol] + Octadecenoyl-CoA [cytosol] | several | 6.2.1.2, 6.2.1.3 | Rectum_out_p_ctg_gfa_seq_fa_len_circular_939942_938296 | -
fatty-acid-CoA ligase (hexanoate transport via vectoral Co-A coupling) | ATP [cytosol] + CoA [cytosol] + H+ [extracellular space] + Hexanoate [extracellular space] => PPi [cytosol] + 2 H+ [cytosol] + AMP [cytosol] + Hexanoyl-CoA [cytosol] | several | 6.2.1.2, 6.2.1.3 | Rectum_out_p_ctg_gfa_seq_fa_len_circular_939942_938296 | -
fatty-acid-CoA ligase (octanoate transport via vectoral Co-A coupling) | ATP [cytosol] + CoA [cytosol] + H+ [extracellular space] + octanoate [extracellular space] => PPi [cytosol] + 2 H+ [cytosol] + AMP [cytosol] + Octanoyl-CoA [cytosol] | several | 6.2.1.2, 6.2.1.3 | Rectum_out_p_ctg_gfa_seq_fa_len_circular_939942_938296 | -
fatty-acid--CoA ligase (octadecynoate) | ATP + CoA + octadecynoate => PPi + AMP + Octadecynoyl-CoA | cytosol | 6.2.1.2, 6.2.1.3 | Rectum_out_p_ctg_gfa_seq_fa_len_circular_939942_938296 | -
fatty-acyl-ACP hydrolase | H2O + Octadecanoyl-ACP => H+ + ACP + ocdca | cytosol | 3.1.2.14 | - | -
acyl-coenzyme A ligase | ATP + CoA + ocdca => PPi + H+ + AMP + strcoa | cytosol | 6.2.1.2, 6.2.1.3 | Rectum_out_p_ctg_gfa_seq_fa_len_circular_939942_938296 | -
fatty-acid--CoA ligase (Iso-C16:1) | ATP + CoA + Fatty acid (Iso-C16:1) <=> PPi + H+ + AMP + Iso-C16:1 CoA | cytosol | 6.2.1.2, 6.2.1.3 | Rectum_out_p_ctg_gfa_seq_fa_len_circular_939942_938296 | -
fatty-acid--CoA ligase (anteiso-C17:1) | ATP + CoA + Fatty acid (Anteiso-C17:1) <=> PPi + H+ + AMP + Anteiso-C17:1 CoA | cytosol | 6.2.1.2, 6.2.1.3 | Rectum_out_p_ctg_gfa_seq_fa_len_circular_939942_938296 | -
fatty-acid--CoA ligase (Iso-C17:1) | ATP + CoA + Fatty acid (Iso-C17:1) <=> PPi + H+ + AMP + Iso-C17:1 CoA | cytosol | 6.2.1.2, 6.2.1.3 | Rectum_out_p_ctg_gfa_seq_fa_len_circular_939942_938296 | -
fatty-acid--CoA ligase (Iso-C14:0) | ATP + CoA + fa1 => PPi + AMP + Iso-C14:0 CoA | cytosol | 6.2.1.2, 6.2.1.3 | Rectum_out_p_ctg_gfa_seq_fa_len_circular_939942_938296 | -
fatty-acid--CoA ligase (anteiso-C15:0) | ATP + CoA + fa4 => PPi + AMP + Anteiso-C15:0 CoA | cytosol | 6.2.1.2, 6.2.1.3 | Rectum_out_p_ctg_gfa_seq_fa_len_circular_939942_938296 | -
fatty-acid--CoA ligase (Iso-C15:0) | ATP + CoA + fa3 => PPi + AMP + Iso-C15:0 CoA | cytosol | 6.2.1.2, 6.2.1.3 | Rectum_out_p_ctg_gfa_seq_fa_len_circular_939942_938296 | -
fatty-acid--CoA ligase (Iso-C16:0) | ATP + CoA + fa6 => PPi + AMP + Iso-C16:0 CoA | cytosol | 6.2.1.2, 6.2.1.3 | Rectum_out_p_ctg_gfa_seq_fa_len_circular_939942_938296 | -
fatty-acid--CoA ligase (Iso-C17:0) | ATP + CoA + fa11 => PPi + AMP + Iso-C17:0 CoA | cytosol | 6.2.1.2, 6.2.1.3 | Rectum_out_p_ctg_gfa_seq_fa_len_circular_939942_938296 | -
acyl coa transferase (c18:1(c9)) | ATP + CoA + Oleate => PPi + H+ + AMP + cis-octadec-9-enoyl-coa | cytosol | 6.2.1.2, 6.2.1.3 | Rectum_out_p_ctg_gfa_seq_fa_len_circular_939942_938296 | -
RXN-9548 | H2O + Stearoyl-[acyl-carrier protein] => H+ + ACP + ocdca | cytosol | 3.1.2.14 | - | -